One subsystem of ecoli_k12 (kshitijtandon/fisabio-gapseq-workshop), a genome-scale metabolic model of an organism or community that the file does not name: 3 reactions and 8 genes.

1. 3-oxoadipate:NAD+ oxidoreductase, EC 1.3.1.32
   H+ + NADH + Maleylacetate => NAD + 3-Oxoadipate  (cytosol)
   Genes: NP_414846.1 or NP_415816.1 or NP_415903.4 or NP_415933.1 or NP_415961.1 or NP_416042.2 or NP_417147.1 or NP_418045.4

2. 3-oxoadipate:NADP+ oxidoreductase, EC 1.3.1.32
   H+ + NADPH + Maleylacetate => NADP + 3-Oxoadipate  (cytosol)
   Genes: NP_414846.1 or NP_415816.1 or NP_415903.4 or NP_415933.1 or NP_415961.1 or NP_416042.2 or NP_417147.1 or NP_418045.4

3. maleylacetate reductase, EC 1.3.1.32
   H+ + NADH + 5-Methylmaleylacetate => NAD + 2-Methyl-3-oxoadipate  (cytosol)
   Genes: NP_414846.1 or NP_415816.1 or NP_415903.4 or NP_415933.1 or NP_415961.1 or NP_416042.2 or NP_417147.1 or NP_418045.4

Subsystem: chlorosalicylate degradation